Methane metabolism in Liquorilactobacillus vini JP7.8.9
Subsystem of Lactobacillus vini JP7.8.9 (Tjmoutinho/Lactobacillus), a genome-scale metabolic model of Liquorilactobacillus vini JP7.8.9. It holds 3 reactions and 4 genes.
The model file names no subsystems; reactions are grouped by the subsystem or pathway that their identifiers have in BiGG, VMH, KEGG or MetaCyc, so a group may be only a fragment of its pathway.

- ATP + D-fructose-6-phosphate <=> ADP + H+ + D-fructose-1,6-bisphosphate in the cytosol. ATP:D-fructose-6-phosphate 1-phosphotransferase (EC 2.7.1.11), encoded by 1133851_._3_._peg_._1075.
- H2O + D-fructose-1,6-bisphosphate => Phosphate + D-fructose-6-phosphate in the cytosol. D-Fructose-1,6-bisphosphate 1-phosphohydrolase (EC 3.1.3.11), encoded by 1133851_._3_._peg_._279 or 1133851_._3_._peg_._1453.
- D-fructose-1,6-bisphosphate <=> Glycerone-phosphate + Glyceraldehyde3-phosphate in the cytosol. D-fructose-1,6-bisphosphate D-glyceraldehyde-3-phosphate-lyase (glycerone-phosphate-forming) (EC 4.1.2.13), encoded by 1133851_._3_._peg_._1394.

Genes: 1133851_._3_._peg_._1075, 1133851_._3_._peg_._279, 1133851_._3_._peg_._1453, 1133851_._3_._peg_._1394